Sphingolipid metabolism in Saccharomyces cerevisiae S288C
Subsystem of The Consensus Genome-Scale Metabolic Model of Yeast (hongzhonglu/digital_cell_course), a genome-scale metabolic model of Saccharomyces cerevisiae S288C. It holds 79 reactions and 10 genes.

1. 3-dehydrosphinganine reductase, EC 1.1.1.102
   3-ketosphinganine + H+ + NADPH -> NADP(+) + sphinganine  (endoplasmic reticulum)
   Genes: TSC10
   Evidence: PMID 18296751, 9804843
   Note: model.S(602,36) curated (PR #222)

2. dihydroceramidase, EC 3.5.1.-
   lignoceric acid + sphinganine <-> ceramide-1 (C24) + H2O  (endoplasmic reticulum)
   Genes: YDC1
   Evidence: PMID 10900202, 18296751
   Note: model.S(611,297) curated (PR #222)

3. ceramide-1 hydroxylase (24C), EC 1.-.-.-
   ceramide-1 (C24) + H+ + NADPH + oxygen -> ceramide-2' (C24) + H2O + NADP(+)  (endoplasmic reticulum)
   Genes: SCS7
   Evidence: PMID 18296751, 9368039

4. dihydroceramidase, EC 3.5.1.-
   cerotic acid + sphinganine <-> ceramide-1 (C26) + H2O  (endoplasmic reticulum)
   Genes: YDC1
   Evidence: PMID 10900202, 18296751
   Note: model.S(611,298) curated (PR #222)

5. ceramide-1 hydroxylase (26C), EC 1.-.-.-
   ceramide-1 (C26) + H+ + NADPH + oxygen -> ceramide-2' (C26) + H2O + NADP(+)  (endoplasmic reticulum)
   Genes: SCS7
   Evidence: PMID 18296751, 9368039

6. sphingolipid long chain base kinase (sphinganine), EC 2.7.1.91
   ATP + sphinganine -> ADP + H+ + sphinganine 1-phosphate  (endoplasmic reticulum)
   Genes: LCB5 or LCB4
   Evidence: PMID 18296751, 9677363

7. sphinganine phosphate lyase, EC 4.1.2.27
   sphinganine 1-phosphate -> hexadecanal + O-phosphoethanolamine  (endoplasmic reticulum)
   Genes: DPL1
   Evidence: PMID 18296751, 9334171

8. sphingoid base-phosphate phosphatase (sphinganine 1-phosphatase), EC 3.1.3.-
   H2O + sphinganine 1-phosphate -> phosphate + sphinganine  (endoplasmic reticulum)
   Genes: LCB3 or YSR3
   Evidence: PMID 18296751, 9353337, 9419344

9. IPS phospholipase C, EC 3.1.4.-
   H2O + mannosylinositol phosphorylceramide A (C24) -> ceramide-1 (C24) + mannose-1D-myo-inositol 1-phosphate  (endoplasmic reticulum)
   Genes: ISC1
   Evidence: PMID 11006294, 18296751

10. IPS phospholipase C, EC 3.1.4.-
   H2O + mannosylinositol phosphorylceramide A (C26) -> ceramide-1 (C26) + mannose-1D-myo-inositol 1-phosphate  (endoplasmic reticulum)
   Genes: ISC1
   Evidence: PMID 11006294, 18296751

11. IPS phospholipase C, EC 3.1.4.-
   H2O + mannosylinositol phosphorylceramide B' (C24) -> ceramide-2' (C24) + mannose-1D-myo-inositol 1-phosphate  (endoplasmic reticulum)
   Genes: ISC1
   Evidence: PMID 11006294, 18296751

12. IPS phospholipase C, EC 3.1.4.-
   H2O + mannosylinositol phosphorylceramide B' (C26) -> ceramide-2' (C26) + mannose-1D-myo-inositol 1-phosphate  (endoplasmic reticulum)
   Genes: ISC1
   Evidence: PMID 11006294, 18296751

13. IPS phospholipase C, EC 3.1.4.-
   H2O + mannosylinositol phosphorylceramide B (C24) -> ceramide-2 (C24) + mannose-1D-myo-inositol 1-phosphate  (endoplasmic reticulum)
   Genes: ISC1
   Evidence: PMID 11006294, 18296751

14. ceramide-3 synthase (24C), EC 1.-.-.-
   ceramide-2 (C24) + H+ + NADPH + oxygen -> ceramide-3 (C24) + H2O + NADP(+)  (endoplasmic reticulum)
   Genes: SCS7
   Evidence: PMID 18296751, 9368039

15. ceramide-4 synthase (24C), EC 1.-.-.-
   ceramide-3 (C24) + H+ + NADPH + oxygen -> ceramide-4 (C24) + H2O + NADP(+)  (endoplasmic reticulum)
   Genes: SCS7
   Evidence: PMID 18296751, 9368039

16. dihydroceramidase, EC 3.5.1.-
   ceramide-2 (C24) + H2O -> lignoceric acid + phytosphingosine  (endoplasmic reticulum)
   Genes: YDC1
   Evidence: PMID 10900202, 18296751
   Note: model.S(611,299) curated (PR #222)

17. sphingolipid long chain base kinase (phytosphingosine), EC 2.7.1.91
   ATP + phytosphingosine -> ADP + H+ + phytosphingosine 1-phosphate  (endoplasmic reticulum)
   Genes: LCB5 or LCB4
   Evidence: PMID 18296751, 9677363

18. Phytosphingosine phosphate lyase, EC 4.1.2.27
   phytosphingosine 1-phosphate -> 2-hydroxyhexadecanal + O-phosphoethanolamine  (endoplasmic reticulum)
   Genes: DPL1
   Evidence: PMID 18296751, 9334171

19. sphingoid base-phosphate phosphatase (phytosphingosine 1-phosphate), EC 3.1.3.-
   H2O + phytosphingosine 1-phosphate -> phosphate + phytosphingosine  (endoplasmic reticulum)
   Genes: LCB3 or YSR3
   Evidence: PMID 18296751, 9353337, 9419344

20. IPS phospholipase C, EC 3.1.4.-
   H2O + mannosylinositol phosphorylceramide B (C26) -> ceramide-2 (C26) + mannose-1D-myo-inositol 1-phosphate  (endoplasmic reticulum)
   Genes: ISC1
   Evidence: PMID 11006294, 18296751

21. ceramide-3 synthase (26C), EC 1.-.-.-
   ceramide-2 (C26) + H+ + NADPH + oxygen -> ceramide-3 (C26) + H2O + NADP(+)  (endoplasmic reticulum)
   Genes: SCS7
   Evidence: PMID 18296751, 9368039

22. ceramide-4 synthase (26C), EC 1.-.-.-
   ceramide-3 (C26) + H+ + NADPH + oxygen -> ceramide-4 (C26) + H2O + NADP(+)  (endoplasmic reticulum)
   Genes: SCS7
   Evidence: PMID 18296751, 9368039

23. dihydroceramidase, EC 3.5.1.-
   ceramide-2 (C26) + H2O -> cerotic acid + phytosphingosine  (endoplasmic reticulum)
   Genes: YDC1
   Evidence: PMID 10900202, 18296751
   Note: model.S(611,300) curated (PR #222)

24. IPS phospholipase C, EC 3.1.4.-
   H2O + mannosylinositol phosphorylceramide C (C24) -> ceramide-3 (C24) + mannose-1D-myo-inositol 1-phosphate  (endoplasmic reticulum)
   Genes: ISC1
   Evidence: PMID 11006294, 18296751

25. IPS phospholipase C, EC 3.1.4.-
   H2O + mannosylinositol phosphorylceramide C (C26) -> ceramide-3 (C26) + mannose-1D-myo-inositol 1-phosphate  (endoplasmic reticulum)
   Genes: ISC1
   Evidence: PMID 11006294, 18296751

26. IPS phospholipase C, EC 3.1.4.-
   H2O + mannosylinositol phosphorylceramide D (C24) -> ceramide-4 (C24) + mannose-1D-myo-inositol 1-phosphate  (endoplasmic reticulum)
   Genes: ISC1
   Evidence: PMID 11006294, 18296751

27. IPS phospholipase C, EC 3.1.4.-
   H2O + mannosylinositol phosphorylceramide D (C26) -> ceramide-4 (C26) + mannose-1D-myo-inositol 1-phosphate  (endoplasmic reticulum)
   Genes: ISC1
   Evidence: PMID 11006294, 18296751

28. IPS phospholipase C, EC 3.1.4.-
   H2O + inositol phosphomannosylinositol phosphoceramide A (C24) -> ceramide-1 (C24) + mannose-(1D-myo-inositol 1-phosphate)2  (endoplasmic reticulum)
   Genes: ISC1
   Evidence: PMID 11006294, 18296751

29. IPS phospholipase C, EC 3.1.4.-
   H2O + inositol phosphomannosylinositol phosphoceramide A (C26) -> ceramide-1 (C26) + mannose-(1D-myo-inositol 1-phosphate)2  (endoplasmic reticulum)
   Genes: ISC1
   Evidence: PMID 11006294, 18296751

30. IPS phospholipase C, EC 3.1.4.-
   H2O + inositol phosphomannosylinositol phosphoceramide B' (C24) -> ceramide-2' (C24) + mannose-(1D-myo-inositol 1-phosphate)2  (endoplasmic reticulum)
   Genes: ISC1
   Evidence: PMID 11006294, 18296751

31. IPS phospholipase C, EC 3.1.4.-
   H2O + inositol phosphomannosylinositol phosphoceramide B' (C26) -> ceramide-2' (C26) + mannose-(1D-myo-inositol 1-phosphate)2  (endoplasmic reticulum)
   Genes: ISC1
   Evidence: PMID 11006294, 18296751

32. IPS phospholipase C, EC 3.1.4.-
   H2O + inositol phosphomannosylinositol phosphoceramide B (C24) -> ceramide-2 (C24) + mannose-(1D-myo-inositol 1-phosphate)2  (endoplasmic reticulum)
   Genes: ISC1
   Evidence: PMID 11006294, 18296751

33. IPS phospholipase C, EC 3.1.4.-
   H2O + inositol phosphomannosylinositol phosphoceramide B (C26) -> ceramide-2 (C26) + mannose-(1D-myo-inositol 1-phosphate)2  (endoplasmic reticulum)
   Genes: ISC1
   Evidence: PMID 11006294, 18296751

34. IPS phospholipase C, EC 3.1.4.-
   H2O + inositol phosphomannosylinositol phosphoceramide C (C24) -> ceramide-3 (C24) + mannose-(1D-myo-inositol 1-phosphate)2  (endoplasmic reticulum)
   Genes: ISC1
   Evidence: PMID 11006294, 18296751

35. IPS phospholipase C, EC 3.1.4.-
   H2O + inositol phosphomannosylinositol phosphoceramide C (C26) -> ceramide-3 (C26) + mannose-(1D-myo-inositol 1-phosphate)2  (endoplasmic reticulum)
   Genes: ISC1
   Evidence: PMID 11006294, 18296751

36. IPS phospholipase C, EC 3.1.4.-
   H2O + inositol phosphomannosylinositol phosphoceramide D (C24) -> ceramide-4 (C24) + mannose-(1D-myo-inositol 1-phosphate)2  (endoplasmic reticulum)
   Genes: ISC1
   Evidence: PMID 11006294, 18296751

37. IPS phospholipase C, EC 3.1.4.-
   H2O + inositol phosphomannosylinositol phosphoceramide D (C26) -> ceramide-4 (C26) + mannose-(1D-myo-inositol 1-phosphate)2  (endoplasmic reticulum)
   Genes: ISC1
   Evidence: PMID 11006294, 18296751

38. IPS phospholipase C, EC 3.1.4.-
   H2O + inositol-P-ceramide A (C24) -> 1D-myo-inositol 3-phosphate + ceramide-1 (C24) + 2 H+  (mitochondrion)
   Genes: ISC1
   Evidence: PMID 17880915, 18296751
   Note: model.S(606,481) curated (PR #222)

39. IPS phospholipase C, EC 3.1.4.-
   H2O + inositol-P-ceramide A (C26) -> 1D-myo-inositol 3-phosphate + ceramide-1 (C26) + 2 H+  (mitochondrion)
   Genes: ISC1
   Evidence: PMID 17880915, 18296751
   Note: model.S(606,482) curated (PR #222)

40. IPS phospholipase C, EC 3.1.4.-
   H2O + inositol-P-ceramide B' (C24) -> 1D-myo-inositol 3-phosphate + ceramide-2' (C24) + 2 H+  (mitochondrion)
   Genes: ISC1
   Evidence: PMID 17880915, 18296751
   Note: model.S(606,483) curated (PR #222)

41. IPS phospholipase C, EC 3.1.4.-
   H2O + inositol-P-ceramide B' (C26) -> 1D-myo-inositol 3-phosphate + ceramide-2' (C26) + 2 H+  (mitochondrion)
   Genes: ISC1
   Evidence: PMID 17880915, 18296751
   Note: model.S(606,484) curated (PR #222)

42. IPS phospholipase C, EC 3.1.4.-
   H2O + inositol-P-ceramide B (C24) -> 1D-myo-inositol 3-phosphate + ceramide-2 (C24) + 2 H+  (mitochondrion)
   Genes: ISC1
   Evidence: PMID 17880915, 18296751
   Note: model.S(606,485) curated (PR #222)

43. IPS phospholipase C, EC 3.1.4.-
   H2O + inositol-P-ceramide B (C26) -> 1D-myo-inositol 3-phosphate + ceramide-2 (C26) + 2 H+  (mitochondrion)
   Genes: ISC1
   Evidence: PMID 17880915, 18296751
   Note: model.S(606,486) curated (PR #222)

44. IPS phospholipase C, EC 3.1.4.-
   H2O + inositol-P-ceramide C (C24) -> 1D-myo-inositol 3-phosphate + ceramide-3 (C24) + 2 H+  (mitochondrion)
   Genes: ISC1
   Evidence: PMID 17880915, 18296751
   Note: model.S(606,487) curated (PR #222)

45. IPS phospholipase C, EC 3.1.4.-
   H2O + inositol-P-ceramide C (C26) -> 1D-myo-inositol 3-phosphate + ceramide-3 (C26) + 2 H+  (mitochondrion)
   Genes: ISC1
   Evidence: PMID 17880915, 18296751
   Note: model.S(606,488) curated (PR #222)

46. IPS phospholipase C, EC 3.1.4.-
   H2O + inositol-P-ceramide D (C24) -> 1D-myo-inositol 3-phosphate + ceramide-4 (C24) + 2 H+  (mitochondrion)
   Genes: ISC1
   Evidence: PMID 17880915, 18296751
   Note: model.S(606,489) curated (PR #222)

47. IPS phospholipase C, EC 3.1.4.-
   H2O + inositol-P-ceramide D (C26) -> 1D-myo-inositol 3-phosphate + ceramide-4 (C26) + 2 H+  (mitochondrion)
   Genes: ISC1
   Evidence: PMID 17880915, 18296751
   Note: model.S(606,490) curated (PR #222)

48. IPS phospholipase C, EC 3.1.4.-
   H2O + mannosylinositol phosphorylceramide A (C24) -> ceramide-1 (C24) + mannose-1D-myo-inositol 1-phosphate  (mitochondrion)
   Genes: ISC1
   Evidence: PMID 17880915, 18296751

49. IPS phospholipase C, EC 3.1.4.-
   H2O + mannosylinositol phosphorylceramide A (C26) -> ceramide-1 (C26) + mannose-1D-myo-inositol 1-phosphate  (mitochondrion)
   Genes: ISC1
   Evidence: PMID 17880915, 18296751

50. IPS phospholipase C, EC 3.1.4.-
   H2O + mannosylinositol phosphorylceramide B' (C24) -> ceramide-2' (C24) + mannose-1D-myo-inositol 1-phosphate  (mitochondrion)
   Genes: ISC1
   Evidence: PMID 17880915, 18296751

51. IPS phospholipase C, EC 3.1.4.-
   H2O + mannosylinositol phosphorylceramide B' (C26) -> ceramide-2' (C26) + mannose-1D-myo-inositol 1-phosphate  (mitochondrion)
   Genes: ISC1
   Evidence: PMID 17880915, 18296751

52. IPS phospholipase C, EC 3.1.4.-
   H2O + mannosylinositol phosphorylceramide B (C24) -> ceramide-2 (C24) + mannose-1D-myo-inositol 1-phosphate  (mitochondrion)
   Genes: ISC1
   Evidence: PMID 17880915, 18296751

53. IPS phospholipase C, EC 3.1.4.-
   H2O + mannosylinositol phosphorylceramide B (C26) -> ceramide-2 (C26) + mannose-1D-myo-inositol 1-phosphate  (mitochondrion)
   Genes: ISC1
   Evidence: PMID 17880915, 18296751

54. IPS phospholipase C, EC 3.1.4.-
   H2O + mannosylinositol phosphorylceramide C (C24) -> ceramide-3 (C24) + mannose-1D-myo-inositol 1-phosphate  (mitochondrion)
   Genes: ISC1
   Evidence: PMID 17880915, 18296751

55. IPS phospholipase C, EC 3.1.4.-
   H2O + mannosylinositol phosphorylceramide C (C26) -> ceramide-3 (C26) + mannose-1D-myo-inositol 1-phosphate  (mitochondrion)
   Genes: ISC1
   Evidence: PMID 17880915, 18296751

56. IPS phospholipase C, EC 3.1.4.-
   H2O + mannosylinositol phosphorylceramide D (C24) -> ceramide-4 (C24) + mannose-1D-myo-inositol 1-phosphate  (mitochondrion)
   Genes: ISC1
   Evidence: PMID 17880915, 18296751

57. IPS phospholipase C, EC 3.1.4.-
   H2O + mannosylinositol phosphorylceramide D (C26) -> ceramide-4 (C26) + mannose-1D-myo-inositol 1-phosphate  (mitochondrion)
   Genes: ISC1
   Evidence: PMID 17880915, 18296751

58. IPS phospholipase C, EC 3.1.4.-
   H2O + inositol phosphomannosylinositol phosphoceramide A (C24) -> ceramide-1 (C24) + mannose-(1D-myo-inositol 1-phosphate)2  (mitochondrion)
   Genes: ISC1
   Evidence: PMID 17880915, 18296751

59. IPS phospholipase C, EC 3.1.4.-
   H2O + inositol phosphomannosylinositol phosphoceramide A (C26) -> ceramide-1 (C26) + mannose-(1D-myo-inositol 1-phosphate)2  (mitochondrion)
   Genes: ISC1
   Evidence: PMID 17880915, 18296751

60. IPS phospholipase C, EC 3.1.4.-
   H2O + inositol phosphomannosylinositol phosphoceramide B' (C24) -> ceramide-2' (C24) + mannose-(1D-myo-inositol 1-phosphate)2  (mitochondrion)
   Genes: ISC1
   Evidence: PMID 17880915, 18296751

61. IPS phospholipase C, EC 3.1.4.-
   H2O + inositol phosphomannosylinositol phosphoceramide B' (C26) -> ceramide-2' (C26) + mannose-(1D-myo-inositol 1-phosphate)2  (mitochondrion)
   Genes: ISC1
   Evidence: PMID 17880915, 18296751

62. IPS phospholipase C, EC 3.1.4.-
   H2O + inositol phosphomannosylinositol phosphoceramide B (C24) -> ceramide-2 (C24) + mannose-(1D-myo-inositol 1-phosphate)2  (mitochondrion)
   Genes: ISC1
   Evidence: PMID 17880915, 18296751

63. IPS phospholipase C, EC 3.1.4.-
   H2O + inositol phosphomannosylinositol phosphoceramide B (C26) -> ceramide-2 (C26) + mannose-(1D-myo-inositol 1-phosphate)2  (mitochondrion)
   Genes: ISC1
   Evidence: PMID 17880915, 18296751

64. IPS phospholipase C, EC 3.1.4.-
   H2O + inositol phosphomannosylinositol phosphoceramide C (C24) -> ceramide-3 (C24) + mannose-(1D-myo-inositol 1-phosphate)2  (mitochondrion)
   Genes: ISC1
   Evidence: PMID 17880915, 18296751

65. IPS phospholipase C, EC 3.1.4.-
   H2O + inositol phosphomannosylinositol phosphoceramide C (C26) -> ceramide-3 (C26) + mannose-(1D-myo-inositol 1-phosphate)2  (mitochondrion)
   Genes: ISC1
   Evidence: PMID 17880915, 18296751

66. IPS phospholipase C, EC 3.1.4.-
   H2O + inositol phosphomannosylinositol phosphoceramide D (C24) -> ceramide-4 (C24) + mannose-(1D-myo-inositol 1-phosphate)2  (mitochondrion)
   Genes: ISC1
   Evidence: PMID 17880915, 18296751

67. IPS phospholipase C, EC 3.1.4.-
   H2O + inositol phosphomannosylinositol phosphoceramide D (C26) -> ceramide-4 (C26) + mannose-(1D-myo-inositol 1-phosphate)2  (mitochondrion)
   Genes: ISC1
   Evidence: PMID 17880915, 18296751

68. IPS phospholipase C, EC 3.1.4.-
   H2O + inositol-P-ceramide A (C24) -> 1D-myo-inositol 1-phosphate + ceramide-1 (C24) + 2 H+  (endoplasmic reticulum)
   Genes: ISC1
   Evidence: PMID 11006294, 18296751
   Note: model.S(602,511) curated (PR #222)

69. IPS phospholipase C, EC 3.1.4.-
   H2O + inositol-P-ceramide A (C26) -> 1D-myo-inositol 1-phosphate + ceramide-1 (C26) + 2 H+  (endoplasmic reticulum)
   Genes: ISC1
   Evidence: PMID 11006294, 18296751
   Note: model.S(602,512) curated (PR #222)

70. IPS phospholipase C, EC 3.1.4.-
   H2O + inositol-P-ceramide B' (C24) -> 1D-myo-inositol 1-phosphate + ceramide-2' (C24) + 2 H+  (endoplasmic reticulum)
   Genes: ISC1
   Evidence: PMID 11006294, 18296751
   Note: model.S(602,513) curated (PR #222)

71. IPS phospholipase C, EC 3.1.4.-
   H2O + inositol-P-ceramide B' (C26) -> 1D-myo-inositol 1-phosphate + ceramide-2' (C26) + 2 H+  (endoplasmic reticulum)
   Genes: ISC1
   Evidence: PMID 11006294, 18296751
   Note: model.S(602,514) curated (PR #222)

72. IPS phospholipase C, EC 3.1.4.-
   H2O + inositol-P-ceramide B (C24) -> 1D-myo-inositol 1-phosphate + ceramide-2 (C24) + 2 H+  (endoplasmic reticulum)
   Genes: ISC1
   Evidence: PMID 11006294, 18296751
   Note: model.S(602,515) curated (PR #222)

73. IPS phospholipase C, EC 3.1.4.-
   H2O + inositol-P-ceramide B (C26) -> 1D-myo-inositol 1-phosphate + ceramide-2 (C26) + 2 H+  (endoplasmic reticulum)
   Genes: ISC1
   Evidence: PMID 11006294, 18296751
   Note: model.S(602,516) curated (PR #222)

74. IPS phospholipase C, EC 3.1.4.-
   H2O + inositol-P-ceramide C (C24) -> 1D-myo-inositol 1-phosphate + ceramide-3 (C24) + 2 H+  (endoplasmic reticulum)
   Genes: ISC1
   Evidence: PMID 11006294, 18296751
   Note: model.S(602,517) curated (PR #222)

75. IPS phospholipase C, EC 3.1.4.-
   H2O + inositol-P-ceramide C (C26) -> 1D-myo-inositol 1-phosphate + ceramide-3 (C26) + 2 H+  (endoplasmic reticulum)
   Genes: ISC1
   Evidence: PMID 11006294, 18296751
   Note: model.S(602,518) curated (PR #222)

76. IPS phospholipase C, EC 3.1.4.-
   H2O + inositol-P-ceramide D (C24) -> 1D-myo-inositol 1-phosphate + ceramide-4 (C24) + 2 H+  (endoplasmic reticulum)
   Genes: ISC1
   Evidence: PMID 11006294, 18296751
   Note: model.S(602,519) curated (PR #222)

77. IPS phospholipase C, EC 3.1.4.-
   H2O + inositol-P-ceramide D (C26) -> 1D-myo-inositol 1-phosphate + ceramide-4 (C26) + 2 H+  (endoplasmic reticulum)
   Genes: ISC1
   Evidence: PMID 11006294, 18296751
   Note: model.S(602,520) curated (PR #222)

78. 2-Propyn-1-al:NAD+ oxidoreductase, EC 1.2.1.3
   H2O + NAD + 2-Propynal <-> 2 H+ + NADH + Propynoate  (cytoplasm)
   Genes: HFD1
   Note: added after new annotation (PR #142)

79. 3alpha,7alpha-Dihydroxy-5beta-cholestan-26-al:NAD+ oxidoreductase, EC 1.2.1.3
   H2O + NAD + 3alpha,7alpha-Dihydroxy-5beta-cholestan-26-al <-> 2 H+ + NADH + 3alpha,7alpha-Dihydroxy-5beta-cholestanate  (cytoplasm)
   Genes: HFD1
   Note: added after new annotation (PR #142)